One subsystem of GCA_000010425.1 (dienerlab/2026_strain_course), a genome-scale metabolic model of an organism or community that the file does not name: 10 reactions and 2 genes.

1. (S)-Lactate:NAD+ oxidoreductase, EC 1.1.1.27
   NAD + L-Lactate <=> H+ + Pyruvate + NADH  (cytosol)
   Genes: AP009256_1_1158

2. (S)-malate hydro-lyase (fumarate-forming), EC 4.2.1.2
   L-Malate <=> H2O + Fumarate  (cytosol)

3. fumarate reductase, EC 1.3.5.1
   Fumarate + Menaquinol 8 => Succinate + Menaquinone 8  (cytosol)
   Genes: AP009256_1_613

4. fumarate reductase complex (i.e. FRD, involved in anaerobic respiration, repressed in aerobic respiration), EC 1.3.5.1
   Succinate + Ubiquinone-8 => Fumarate + Ubiquinol-8  (cytosol)
   Genes: AP009256_1_613

5. fumarate reductase, EC 1.3.5.1
   Fumarate + 2-Demethylmenaquinol 8 => Succinate + 2-Demethylmenaquinone 8  (cytosol)
   Genes: AP009256_1_613

6. Succinic dehydrogenase, EC 1.3.5.1
   Succinate + Ubiquinone-6 => Fumarate + Ubiquinol-6  (cytosol)
   Genes: AP009256_1_613

7. fumarate reductase, EC 1.3.5.1
   Fumarate + Menaquinol6 => Succinate + Menaquinone6  (cytosol)
   Genes: AP009256_1_613

8. succinate dehydrogenase (menaquinol 7:0 proton), EC 1.3.5.1
   Fumarate [cytosol] + mql7 [extracellular space] <=> Succinate [cytosol] + Menaquinone 7 [extracellular space]
   Genes: AP009256_1_613

9. succinate dehydrogenase (methylmenaquinol 7: 0proton), EC 1.3.5.1
   Fumarate [cytosol] + methymenaquinol 7 [extracellular space] => Succinate [cytosol] + methylmenaquinone 7 [extracellular space]
   Genes: AP009256_1_613

10. 3-Mercaptolactate:NAD+ oxidoreductase, EC 1.1.1.27
   NAD + 3-Mercaptolactate <=> H+ + NADH + Mercaptopyruvate  (cytosol)
   Genes: AP009256_1_1158

Genes: AP009256_1_1158, AP009256_1_613

Subsystem: PWY-8086-GS